Fatty acid metabolism - Nocardioides renjunii
KEGG pathway nrn01212
Organism: Nocardioides renjunii (Prokaryotes > Bacteria > Actinomycetota > Nocardioides)
Genes are placed on KEGG's reference pathway by orthology. The organism may not use every step.
Only part of this genome's gene assignments is listed here.
Class: Pathway map

beta-Oxidation (module M00087, complete in this genome):
(1) Palmitoyl-CoA => trans-Hexadec-2-enoyl-CoA. Palmitoyl-CoA + FAD <=> trans-Hexadec-2-enoyl-CoA + FADH2 (R01279, EC 1.3.3.6). Catalysed by acyl-CoA oxidase: SHK17_02290.
(2) trans-Hexadec-2-enoyl-CoA <=> (S)-3-Hydroxyhexadecanoyl-CoA. (S)-3-Hydroxyhexadecanoyl-CoA <=> trans-Hexadec-2-enoyl-CoA + H2O (R04738, EC 4.2.1.17). Catalysed by 3-hydroxyacyl-CoA dehydrogenase / enoyl-CoA hydratase / 3-hydroxybutyryl-CoA epimerase: SHK17_20180.
(3) (S)-3-Hydroxyhexadecanoyl-CoA <=> 3-Oxopalmitoyl-CoA. (S)-3-Hydroxyhexadecanoyl-CoA + NAD+ <=> 3-Oxopalmitoyl-CoA + NADH + H+ (R04737, EC 1.1.1.35). Catalysed by 3-hydroxyacyl-CoA dehydrogenase / enoyl-CoA hydratase / 3-hydroxybutyryl-CoA epimerase: SHK17_20180.
(4) 3-Oxopalmitoyl-CoA <=> Tetradecanoyl-CoA + Acetyl-CoA. Reaction R03991.
(5) Tetradecanoyl-CoA => trans-Tetradec-2-enoyl-CoA. Tetradecanoyl-CoA + FAD <=> trans-Tetradec-2-enoyl-CoA + FADH2 (R03990, EC 1.3.3.6). Catalysed by acyl-CoA oxidase: SHK17_02290.
(6) trans-Tetradec-2-enoyl-CoA <=> (S)-3-Hydroxytetradecanoyl-CoA. (S)-3-Hydroxytetradecanoyl-CoA <=> trans-Tetradec-2-enoyl-CoA + H2O (R04740, EC 4.2.1.17). Catalysed by 3-hydroxyacyl-CoA dehydrogenase / enoyl-CoA hydratase / 3-hydroxybutyryl-CoA epimerase: SHK17_20180.
(7) (S)-3-Hydroxytetradecanoyl-CoA <=> 3-Oxotetradecanoyl-CoA. (S)-3-Hydroxytetradecanoyl-CoA + NAD+ <=> 3-Oxotetradecanoyl-CoA + NADH (R04739, EC 1.1.1.35). Catalysed by 3-hydroxyacyl-CoA dehydrogenase / enoyl-CoA hydratase / 3-hydroxybutyryl-CoA epimerase: SHK17_20180.
(8) 3-Oxotetradecanoyl-CoA <=> Lauroyl-CoA + Acetyl-CoA. Reaction R03858.
(9) Lauroyl-CoA => 2-trans-Dodecenoyl-CoA. Lauroyl-CoA + FAD <=> 2-trans-Dodecenoyl-CoA + FADH2 (R03857, EC 1.3.3.6). Catalysed by acyl-CoA oxidase: SHK17_02290.
(10) 2-trans-Dodecenoyl-CoA <=> (S)-3-Hydroxydodecanoyl-CoA. (S)-3-Hydroxydodecanoyl-CoA <=> 2-trans-Dodecenoyl-CoA + H2O (R04170, EC 4.2.1.17). Catalysed by 3-hydroxyacyl-CoA dehydrogenase / enoyl-CoA hydratase / 3-hydroxybutyryl-CoA epimerase: SHK17_20180.
(11) (S)-3-Hydroxydodecanoyl-CoA <=> 3-Oxododecanoyl-CoA. (S)-3-Hydroxydodecanoyl-CoA + NAD+ <=> 3-Oxododecanoyl-CoA + NADH + H+ (R04741, EC 1.1.1.35). Catalysed by 3-hydroxyacyl-CoA dehydrogenase / enoyl-CoA hydratase / 3-hydroxybutyryl-CoA epimerase: SHK17_20180.
(12) 3-Oxododecanoyl-CoA <=> Decanoyl-CoA + Acetyl-CoA. Reaction R04742.
(13) Decanoyl-CoA => trans-Dec-2-enoyl-CoA. Decanoyl-CoA + FAD <=> trans-Dec-2-enoyl-CoA + FADH2 (R04754, EC 1.3.3.6). Catalysed by acyl-CoA oxidase: SHK17_02290.
(14) trans-Dec-2-enoyl-CoA <=> (S)-Hydroxydecanoyl-CoA. (S)-Hydroxydecanoyl-CoA <=> trans-Dec-2-enoyl-CoA + H2O (R04744, EC 4.2.1.17). Catalysed by 3-hydroxyacyl-CoA dehydrogenase / enoyl-CoA hydratase / 3-hydroxybutyryl-CoA epimerase: SHK17_20180.
(15) (S)-Hydroxydecanoyl-CoA <=> 3-Oxodecanoyl-CoA. Reaction R04743.
(16) 3-Oxodecanoyl-CoA <=> Octanoyl-CoA + Acetyl-CoA. Reaction R03778.
(17) Octanoyl-CoA => trans-Oct-2-enoyl-CoA. Octanoyl-CoA + FAD <=> trans-Oct-2-enoyl-CoA + FADH2 (R03777, EC 1.3.3.6). Catalysed by acyl-CoA oxidase: SHK17_02290.
(18) trans-Oct-2-enoyl-CoA <=> (S)-3-Hydroxyoctanoyl-CoA. (S)-3-Hydroxyoctanoyl-CoA <=> trans-Oct-2-enoyl-CoA + H2O (R04746, EC 4.2.1.17). Catalysed by 3-hydroxyacyl-CoA dehydrogenase / enoyl-CoA hydratase / 3-hydroxybutyryl-CoA epimerase: SHK17_20180.
(19) (S)-3-Hydroxyoctanoyl-CoA <=> 3-Oxooctanoyl-CoA. (S)-3-Hydroxyoctanoyl-CoA + NAD+ <=> 3-Oxooctanoyl-CoA + NADH + H+ (R04745, EC 1.1.1.35). Catalysed by 3-hydroxyacyl-CoA dehydrogenase / enoyl-CoA hydratase / 3-hydroxybutyryl-CoA epimerase: SHK17_20180.
(20) 3-Oxooctanoyl-CoA <=> Hexanoyl-CoA + Acetyl-CoA. Reaction R04747.
(21) Hexanoyl-CoA => trans-Hex-2-enoyl-CoA. Hexanoyl-CoA + FAD <=> trans-Hex-2-enoyl-CoA + FADH2 (R04751, EC 1.3.3.6). Catalysed by acyl-CoA oxidase: SHK17_02290.
(22) trans-Hex-2-enoyl-CoA <=> (S)-Hydroxyhexanoyl-CoA. (S)-Hydroxyhexanoyl-CoA <=> trans-Hex-2-enoyl-CoA + H2O (R04749, EC 4.2.1.17). Catalysed by 3-hydroxyacyl-CoA dehydrogenase / enoyl-CoA hydratase / 3-hydroxybutyryl-CoA epimerase: SHK17_20180.
(23) (S)-Hydroxyhexanoyl-CoA <=> 3-Oxohexanoyl-CoA. (S)-Hydroxyhexanoyl-CoA + NAD+ <=> 3-Oxohexanoyl-CoA + NADH + H+ (R04748, EC 1.1.1.35). Catalysed by 3-hydroxyacyl-CoA dehydrogenase / enoyl-CoA hydratase / 3-hydroxybutyryl-CoA epimerase: SHK17_20180.
(24) 3-Oxohexanoyl-CoA <=> Butanoyl-CoA + Acetyl-CoA. Acetyl-CoA + Butanoyl-CoA <=> CoA + 3-Oxohexanoyl-CoA (R01177, EC 2.3.1.9). Catalysed by acetyl-CoA C-acetyltransferase: SHK17_09640, SHK17_20185.
(25) Butanoyl-CoA <=> Crotonoyl-CoA. Butanoyl-CoA + FAD <=> FADH2 + Crotonoyl-CoA (R01175, EC 1.3.3.6). Catalysed by acyl-CoA oxidase: SHK17_02290.
(26) Crotonoyl-CoA <=> (S)-3-Hydroxybutanoyl-CoA. (S)-3-Hydroxybutanoyl-CoA <=> Crotonoyl-CoA + H2O (R03026, EC 4.2.1.17). Catalysed by 3-hydroxyacyl-CoA dehydrogenase / enoyl-CoA hydratase / 3-hydroxybutyryl-CoA epimerase: SHK17_20180.
(27) (S)-3-Hydroxybutanoyl-CoA <=> Acetoacetyl-CoA. (S)-3-Hydroxybutanoyl-CoA + NAD+ <=> Acetoacetyl-CoA + NADH + H+ (R01975, EC 1.1.1.35). Catalysed by 3-hydroxyacyl-CoA dehydrogenase / enoyl-CoA hydratase / 3-hydroxybutyryl-CoA epimerase: SHK17_20180.
(28) Acetoacetyl-CoA <=> Acetyl-CoA. 2 Acetyl-CoA <=> CoA + Acetoacetyl-CoA (R00238, EC 2.3.1.9). Catalysed by acetyl-CoA C-acetyltransferase: SHK17_09640, SHK17_20185.

Further reactions:
- Acetoacetyl-[acp] => (3R)-3-Hydroxybutanoyl-[acyl-carrier protein]. (3R)-3-Hydroxybutanoyl-[acyl-carrier protein] + NADP+ <=> Acetoacetyl-[acp] + NADPH + H+ (R04533, EC 1.1.1.100). Catalysed by 3-oxoacyl-[acyl-carrier protein] reductase: fabG (SHK17_15490).
- 3-Oxohexanoyl-[acp] => (3R)-3-Hydroxyhexanoyl-[acyl-carrier protein]. (3R)-3-Hydroxyhexanoyl-[acyl-carrier protein] + NADP+ <=> 3-Oxohexanoyl-[acp] + NADPH + H+ (R04953, EC 1.1.1.100). Catalysed by 3-oxoacyl-[acyl-carrier protein] reductase: fabG.
- 3-Oxooctanoyl-[acp] => (3R)-3-Hydroxyoctanoyl-[acyl-carrier protein]. (3R)-3-Hydroxyoctanoyl-[acyl-carrier protein] + NADP+ <=> 3-Oxooctanoyl-[acp] + NADPH + H+ (R04536, EC 1.1.1.100). Catalysed by 3-oxoacyl-[acyl-carrier protein] reductase: fabG.
- 3-Oxodecanoyl-[acp] => (3R)-3-Hydroxydecanoyl-[acyl-carrier protein]. (3R)-3-Hydroxydecanoyl-[acyl-carrier protein] + NADP+ <=> 3-Oxodecanoyl-[acp] + NADPH (R04534, EC 1.1.1.100). Catalysed by 3-oxoacyl-[acyl-carrier protein] reductase: fabG.
- 3-Oxododecanoyl-[acp] => (3R)-3-Hydroxydodecanoyl-[acyl-carrier protein]. (3R)-3-Hydroxydodecanoyl-[acyl-carrier protein] + NADP+ <=> 3-Oxododecanoyl-[acp] + NADPH + H+ (R04964, EC 1.1.1.100). Catalysed by 3-oxoacyl-[acyl-carrier protein] reductase: fabG.
- 3-Oxotetradecanoyl-[acp] => (3R)-3-Hydroxytetradecanoyl-[acyl-carrier protein]. (3R)-3-Hydroxytetradecanoyl-[acyl-carrier protein] + NADP+ <=> 3-Oxotetradecanoyl-[acp] + NADPH + H+ (R04566, EC 1.1.1.100). Catalysed by 3-oxoacyl-[acyl-carrier protein] reductase: fabG.
- 3-Oxohexadecanoyl-[acp] => (3R)-3-Hydroxypalmitoyl-[acyl-carrier protein]. (3R)-3-Hydroxypalmitoyl-[acyl-carrier protein] + NADP+ <=> 3-Oxohexadecanoyl-[acp] + NADPH + H+ (R04543, EC 1.1.1.100). Catalysed by 3-oxoacyl-[acyl-carrier protein] reductase: fabG.
- (6Z,9Z,12Z,15Z,18Z,21Z)-Tetracosahexaenoyl-CoA => (2E,6Z,9Z,12Z,15Z,18Z,21Z)-Tetracosaheptaenoyl-CoA. (6Z,9Z,12Z,15Z,18Z,21Z)-Tetracosahexaenoyl-CoA + Oxygen <=> (2E,6Z,9Z,12Z,15Z,18Z,21Z)-Tetracosaheptaenoyl-CoA + Hydrogen peroxide (R07934, EC 1.3.3.6). Catalysed by acyl-CoA oxidase: SHK17_02290.
- (6Z,9Z,12Z,15Z,18Z)-Tetracosapentaenoyl-CoA => (2E,6Z,9Z,12Z,15Z,18Z)-Tetracosahexaenoyl-CoA. (6Z,9Z,12Z,15Z,18Z)-Tetracosapentaenoyl-CoA + Oxygen <=> (2E,6Z,9Z,12Z,15Z,18Z)-Tetracosahexaenoyl-CoA + Hydrogen peroxide (R07950, EC 1.3.3.6). Catalysed by acyl-CoA oxidase: SHK17_02290.
- 3-Oxostearoyl-[acp] => (3R)-3-Hydroxyoctadecanoyl-[acyl-carrier protein]. 3-Oxostearoyl-[acp] + NADPH + H+ <=> (3R)-3-Hydroxyoctadecanoyl-[acyl-carrier protein] + NADP+ (R07763, EC 1.1.1.100). Catalysed by 3-oxoacyl-[acyl-carrier protein] reductase: fabG.

Modules complete in this genome:
- beta-Oxidation (M00087)
